One subsystem of SRR9222483.asm1 (Gibbons-Lab/2021_microbiome_course_data), a genome-scale metabolic model of an organism or community that the file does not name: 3 reactions and 8 genes.
The model file names no subsystems; reactions are grouped by the subsystem or pathway that their identifiers have in BiGG, VMH, KEGG or MetaCyc, so a group may be only a fragment of its pathway.

- D-Glyceraldehyde + H+ + NADPH ⇌ Glycerol + NADP+ in the cytosol. Alcohol dehydrogenase  glycerol  NADP (EC 1.1.1.2, 1.1.1.21, 1.1.1.372, 1.1.1.72), encoded by k141_175_23 or k141_214_52 or k141_64_139 or k141_72_114.
- ATP + Dihydroxyacetone → ADP + Dihydroxyacetone phosphate + H+ in the cytosol. Dihydroxyacetone kinase (EC 2.7.1.29), encoded by k141_10_11 or k141_10_12.
- D-Glyceraldehyde + H2O + NAD+ → (R)-Glycerate + 2 H+ + NADH in the cytosol. D-Glyceraldehyde dehydrogenase (EC 1.2.1.3), encoded by k141_136_18 or k141_181_11.

Genes: k141_175_23, k141_214_52, k141_64_139, k141_72_114, k141_10_11, k141_10_12, k141_136_18, k141_181_11

Subsystem: Glycerolipid metabolism